AGORA2 Escherichia coli KTE140: Glutathione metabolism
Organism: Escherichia coli KTE140
12 reactions and 22 genes.

- L-cysteinylglycine + H2O -> L-cysteine + Glycine in the cytosol. Alanyl Aminopeptidase (Cys-Gly) (EC 3.4.11.1, 3.4.11.2, 3.4.11.23, 3.4.13.-, 3.4.13.18), encoded by (WP_001018194.1 or A1YQ_RS20170) or A1YQ_RS21960 or A1YQ_RS08455 or A1YQ_RS15890 or A1YQ_RS19680 or A1YQ_RS16635 or (WP_000133560.1 or A1YQ_RS07555) or (A1YQ_RS21620 or A1YQ_RS16635).
- ATP + L-cysteine + L-glutamate -> ADP + gamma-L-Glutamyl-L-cysteine + H+ + phosphate in the cytosol. Gamma-Glutamylcysteine Synthetase (EC 6.3.2.2), encoded by A1YQ_RS06580 or WP_000611791.1.
- ATP + gamma-L-Glutamyl-L-cysteine + Glycine -> ADP + Reduced glutathione + H+ + phosphate in the cytosol. Glutathione Synthetase (EC 6.3.2.3), encoded by A1YQ_RS05490 or WP_000593273.1.
- 15(S)-HPETE(1-) + 2 Reduced glutathione <-> Oxidized glutathione + H2O + (15S)-15-Hydroxy-5,8,11-cis-13-trans-eicosatetraenoate in the cytosol. Glutathione: 15-HPETE oxidoreductase, encoded by A1YQ_RS12340 or WP_001154187.1.
- 2 Reduced glutathione + NADP+ <-> Oxidized glutathione + H+ + NADPH in the cytosol. glutathione disulfide reductase (EC 1.8.1.7), encoded by A1YQ_RS02730.
- 2 Reduced glutathione + Hydrogen peroxide -> Oxidized glutathione + 2 H2O in the cytosol. Glutathione Peroxidase (EC 1.11.1.9), encoded by (WP_001154187.1 or A1YQ_RS12340) or (A1YQ_RS12340 or WP_001154187.1).
- (gamma-Glutamylcysteine)n-glycine + Reduced glutathione <-> [Glu(-Cys)]n+1-Gly + Glycine in the cytosol. Glutathione:poly(4-glutamyl-cysteinyl)glycine 4-glutamylcysteinyltransferase, encoded by WP_000595061.1.
- 5-oxoprolinate + ATP + 2 H2O -> ADP + L-glutamate + H+ + phosphate in the cytosol. 5-Oxoproline Amidohydrolase (ATP-Hydrolysing) (Ir) (EC 3.5.2.9), encoded by A1YQ_RS05535 or WP_000105566.1.
- L-3-Cyanoalanine + L-glutamate + H+ <-> gamma-Glutamyl-beta-cyanoalanine + H2O in the cytosol. (5-Glutamyl)-peptide:amino-acid 5-glutamyltransferase (EC 2.3.2.2), encoded by A1YQ_RS03015.
- L-3-Cyanoalanine + L-glutamate + 2 H+ -> gamma-Glutamyl-3-aminopropiononitrile + CO2 + H2O in the cytosol. (5-Glutamyl)-peptide:amino-acid 5-glutamyltransferase (EC 2.3.2.2), encoded by A1YQ_RS03015.
- L-cysteinylglycine + L-glutamate -> Reduced glutathione + H2O in the cytosol. Gamma-glutamyltransferase (EC 2.3.2.2), encoded by A1YQ_RS03015.
- N1,N8-Bis(glutathionyl)spermidine + Hydroperoxide <-> H2O + ROH + Trypanothione disulfide in the cytosol. trypanothione:hydroperoxide oxidoreductase, encoded by WP_001068682.1.